Escherichia_45 (cgj-tang/MAMBO_MCMC_run): Fructose and mannose metabolism
Organism: Escherichia coli O55:H7 str. CB9615
19 reactions and 25 genes.
The model file names no subsystems; reactions are grouped by the subsystem or pathway that their identifiers have in BiGG, VMH, KEGG or MetaCyc, so a group may be only a fragment of its pathway.

1. rxn02313, EC 1.1.1.-
   NADPH + H+ + L-Sorbose 1P <=> NADP + Sorbitol 6-phosphate  (cytosol_0)
   Genes: fig|701177.3.peg.4837

2. D-sorbitol-6-phosphate:NAD 2-oxidoreductase, EC 1.1.1.140
   NAD + Sorbitol 6-phosphate <=> NADH + H+ + D-fructose-6-phosphate  (cytosol_0)
   Genes: ((fig|701177.3.peg.3365) or (fig|701177.3.peg.4842)) or ((fig|701177.3.peg.3365) or (fig|701177.3.peg.4842))

3. ATP:6-deoxy-L-galactose 1-phosphotransferase, EC 2.7.1.52
   ATP + L-Fucose <=> ADP + H+ + L-Fucose 1-phosphate  (cytosol_0)
   Genes: fig|701177.3.peg.2732

4. GDP-L-fucose:NADP+ 4-oxidoreductase (3,5-epimerizing), EC 1.1.1.271
   NADP + GDP-L-fucose <=> NADPH + H+ + GDP-4-dehydro-D-rhamnose  (cytosol_0)
   Genes: (fig|701177.3.peg.2596) or (fig|701177.3.peg.2573)

5. L fucose aldose ketose isomerase, EC 5.3.1.25, 5.3.1.3
   L-Fucose <=> L-Fuculose  (cytosol_0)
   Genes: fig|701177.3.peg.3474

6. ATP:L-fuculose 1-phosphotransferase, EC 2.7.1.51
   ATP + L-Fuculose <=> ADP + H+ + L-Fuculose1-phosphate  (cytosol_0)
   Genes: fig|701177.3.peg.3475

7. L-Fuculose-1-phosphate lactaldehyde-lyase, EC 4.1.2.17
   L-Fuculose1-phosphate <=> Glycerone-phosphate + L-Lactaldehyde  (cytosol_0)
   Genes: (fig|701177.3.peg.3472) or (fig|701177.3.peg.3863)

8. D-Fructose 1-phosphate D-glyceraldehyde-3-phosphate-lyase, EC 4.1.2.13
   D-fructose-1-phosphate <=> Glycerone-phosphate + D-Glyceraldehyde  (cytosol_0)
   Genes: fig|701177.3.peg.3593

9. L-Rhamnulose-1-phosphate lactaldehyde-lyase, EC 4.1.2.19
   L-Rhamnulose 1-phosphate <=> Glycerone-phosphate + L-Lactaldehyde  (cytosol_0)
   Genes: fig|701177.3.peg.4713

10. ATP:D-glyceraldehyde 3-phosphotransferase, EC 2.7.1.28
   ATP + D-Glyceraldehyde <=> ADP + H+ + Glyceraldehyde3-phosphate  (cytosol_0)
   Genes: fig|701177.3.peg.635

11. L-Rhamnose ketol-isomerase, EC 5.3.1.14
   L-Rhamnose <=> L-Rhamnulose  (cytosol_0)
   Genes: (fig|701177.3.peg.4714) or (fig|701177.3.peg.4714)

12. ATP:L-rhamnulose 1-phosphotransferase, EC 2.7.1.5
   ATP + L-Rhamnulose <=> ADP + H+ + L-Rhamnulose 1-phosphate  (cytosol_0)
   Genes: fig|701177.3.peg.4715

13. D-Mannitol-1-phosphate phosphohydrolase, EC 3.1.3.22
   H2O + D-mannitol-1-phosphate <=> Phosphate + D-Mannitol  (cytosol_0)
   Genes: fig|701177.3.peg.1201

14. D-Mannitol:NAD+ 2-oxidoreductase, EC 1.1.1.11, 1.1.1.124, 1.1.1.138
   NAD + D-Mannitol <=> NADH + H+ + D-Fructose  (cytosol_0)
   Genes: fig|701177.3.peg.2635

15. ATP:D-fructose 1-phosphotransferase, EC 2.7.1.3
   ATP + D-Fructose <=> ADP + H+ + D-fructose-1-phosphate  (cytosol_0)
   Genes: fig|701177.3.peg.4793

16. ATP:D-fructose-1-phosphate 6-phosphotransferase, EC 2.7.1.56
   ATP + D-fructose-1-phosphate <=> ADP + H+ + D-fructose-1,6-bisphosphate  (cytosol_0)
   Genes: ((fig|701177.3.peg.2732) and unknown gene) or (fig|701177.3.peg.913)

17. D-Mannose 6-phosphate 1,6-phosphomutase, EC 5.4.2.8
   D-mannose-6-phosphate <=> D-Mannose1-phosphate  (cytosol_0)
   Genes: (fig|701177.3.peg.2592) or (fig|701177.3.peg.2580)

18. GTP:alpha-D-mannose-1-phosphate guanylyltransferase, EC 2.7.7.13
   GTP + D-Mannose1-phosphate <=> PPi + GDP-mannose  (cytosol_0)
   Genes: ((fig|701177.3.peg.2593) or (fig|701177.3.peg.2581)) or ((fig|701177.3.peg.2581) or (fig|701177.3.peg.2593))

19. GDP mannose 4 6 hydro lyase GDP 4 dehydro 6 deoxy D mannose forming, EC 4.2.1.47
   GDP-mannose => H2O + GDP-4-dehydro-D-rhamnose  (cytosol_0)
   Genes: (fig|701177.3.peg.2583) or (fig|701177.3.peg.2597)

Genes: fig|701177.3.peg.2583, fig|701177.3.peg.2597, fig|701177.3.peg.3475, fig|701177.3.peg.2593, fig|701177.3.peg.2581, fig|701177.3.peg.635, fig|701177.3.peg.2732, fig|701177.3.peg.913, fig|701177.3.peg.3472, fig|701177.3.peg.3863, fig|701177.3.peg.4715, fig|701177.3.peg.3365, fig|701177.3.peg.4842, fig|701177.3.peg.4837, fig|701177.3.peg.4793, fig|701177.3.peg.3593, fig|701177.3.peg.2596, fig|701177.3.peg.2573, fig|701177.3.peg.3474, fig|701177.3.peg.2635, fig|701177.3.peg.4714, fig|701177.3.peg.1201, fig|701177.3.peg.4713, fig|701177.3.peg.2592, fig|701177.3.peg.2580